Phenylalanine metabolism in Zea mays (part 1 of 3)
Subsystem of v1 (niazchebuet/mazie_CH), a genome-scale metabolic model of Zea mays. It holds 68 reactions and 120 genes.
The model file names no subsystems; reactions are grouped by the subsystem or pathway that their identifiers have in BiGG, VMH, KEGG or MetaCyc, so a group may be only a fragment of its pathway.

1. L-phenylalanine pyruvate aminotransferase (R00692[c])
   L-Alanine + Phenyl-Pyruvate → Pyruvate + L-Phenylalanine  ( Bundle sheath cytosol)
   Genes: LOC103634861 [GRMZM2G127308] or LOC100272716 [GRMZM2G127160] or LOC103634861 [GRMZM2G127308] or LOC100193435 [GRMZM2G141810] or LOC103634861 [GRMZM2G127308] or LOC103649700 [GRMZM2G066345] or LOC100272716 [GRMZM2G127160] or LOC100193435 [GRMZM2G141810] or LOC100272716 [GRMZM2G127160] or LOC103649700 [GRMZM2G066345] or LOC100193435 [GRMZM2G141810] or LOC103649700 [GRMZM2G066345]

2. L-Phenylalanine oxygen 2-oxidoreductase (decarboxylating) (R00690[c])
   L-Phenylalanine + Oxygen ⇌ H2O + CO2 + 2-Phenylacetamide  ( Bundle sheath cytosol)

3. L-phenylalanine ammonia-lyase (trans-cinnamate-forming) (R00697[c])
   L-Phenylalanine → Ammonia + Trans-Cinnamate  ( Bundle sheath cytosol)
   Genes: pal1 or LOC100273579 [GRMZM2G029048] or pal1 or LOC100381820 [GRMZM2G170692] or pal1 or LOC103653804 [GRMZM2G160541] or pal1 or LOC100285115 [GRMZM2G081582] or pal1 or LOC100281532 [GRMZM2G063917] or pal1 or LOC100281042 [GRMZM2G118345] or pal1 or LOC100384215 [GRMZM2G441347] or LOC100273579 [GRMZM2G029048] or LOC100381820 [GRMZM2G170692] or LOC100273579 [GRMZM2G029048] or LOC103653804 [GRMZM2G160541] or LOC100273579 [GRMZM2G029048] or LOC100285115 [GRMZM2G081582] or LOC100273579 [GRMZM2G029048] or LOC100281532 [GRMZM2G063917] or LOC100273579 [GRMZM2G029048] or LOC100281042 [GRMZM2G118345] or LOC100273579 [GRMZM2G029048] or LOC100384215 [GRMZM2G441347] or LOC100381820 [GRMZM2G170692] or LOC103653804 [GRMZM2G160541] or LOC100381820 [GRMZM2G170692] or LOC100285115 [GRMZM2G081582] or LOC100381820 [GRMZM2G170692] or LOC100281532 [GRMZM2G063917] or LOC100381820 [GRMZM2G170692] or LOC100281042 [GRMZM2G118345] or LOC100381820 [GRMZM2G170692] or LOC100384215 [GRMZM2G441347] or LOC103653804 [GRMZM2G160541] or LOC100285115 [GRMZM2G081582] or LOC103653804 [GRMZM2G160541] or LOC100281532 [GRMZM2G063917] or LOC103653804 [GRMZM2G160541] or LOC100281042 [GRMZM2G118345] or LOC103653804 [GRMZM2G160541] or LOC100384215 [GRMZM2G441347] or LOC100285115 [GRMZM2G081582] or LOC100281532 [GRMZM2G063917] or LOC100285115 [GRMZM2G081582] or LOC100281042 [GRMZM2G118345] or LOC100285115 [GRMZM2G081582] or LOC100384215 [GRMZM2G441347] or LOC100281532 [GRMZM2G063917] or LOC100281042 [GRMZM2G118345] or LOC100281532 [GRMZM2G063917] or LOC100384215 [GRMZM2G441347] or LOC100281042 [GRMZM2G118345] or LOC100384215 [GRMZM2G441347] or LOC100381820 [GRMZM2G170692]

4. L-phenylalanine pyruvate aminotransferase (R00692[m])
   L-Alanine + Phenyl-Pyruvate → Pyruvate + L-Phenylalanine  ( Bundle sheath mitochondria)
   Genes: LOC103634861 [GRMZM2G127308] or LOC100272716 [GRMZM2G127160] or LOC103634861 [GRMZM2G127308] or LOC100193435 [GRMZM2G141810] or LOC103634861 [GRMZM2G127308] or LOC103649700 [GRMZM2G066345] or LOC100272716 [GRMZM2G127160] or LOC100193435 [GRMZM2G141810] or LOC100272716 [GRMZM2G127160] or LOC103649700 [GRMZM2G066345] or LOC100193435 [GRMZM2G141810] or LOC103649700 [GRMZM2G066345]

5. L-Phenylalanine oxygen 2-oxidoreductase (decarboxylating) (R00690[m])
   Oxygen + L-Phenylalanine ⇌ H2O + CO2 + 2-Phenylacetamide  ( Bundle sheath mitochondria)

6. L-phenylalanine pyruvate aminotransferase (R00692[p])
   L-Alanine + Phenyl-Pyruvate → Pyruvate + L-Phenylalanine  ( Bundle sheath plastid)
   Genes: LOC103634861 [GRMZM2G127308] or LOC100272716 [GRMZM2G127160] or LOC103634861 [GRMZM2G127308] or LOC100193435 [GRMZM2G141810] or LOC103634861 [GRMZM2G127308] or LOC103649700 [GRMZM2G066345] or LOC100272716 [GRMZM2G127160] or LOC100193435 [GRMZM2G141810] or LOC100272716 [GRMZM2G127160] or LOC103649700 [GRMZM2G066345] or LOC100193435 [GRMZM2G141810] or LOC103649700 [GRMZM2G066345]

7. L-Phenylalanine oxygen 2-oxidoreductase (decarboxylating) (R00690[p])
   Oxygen + L-Phenylalanine ⇌ H2O + CO2 + 2-Phenylacetamide  ( Bundle sheath plastid)

8. L-phenylalanine pyruvate aminotransferase (R00692[x])
   L-Alanine + Phenyl-Pyruvate → Pyruvate + L-Phenylalanine  ( Bundle Sheath Peroxisome)
   Genes: LOC103634861 [GRMZM2G127308] or LOC100272716 [GRMZM2G127160] or LOC103634861 [GRMZM2G127308] or LOC100193435 [GRMZM2G141810] or LOC103634861 [GRMZM2G127308] or LOC103649700 [GRMZM2G066345] or LOC100272716 [GRMZM2G127160] or LOC100193435 [GRMZM2G141810] or LOC100272716 [GRMZM2G127160] or LOC103649700 [GRMZM2G066345] or LOC100193435 [GRMZM2G141810] or LOC103649700 [GRMZM2G066345]

9. L-Phenylalanine oxygen 2-oxidoreductase (decarboxylating) (R00690[x])
   Oxygen + L-Phenylalanine ⇌ H2O + CO2 + 2-Phenylacetamide  ( Bundle Sheath Peroxisome)

10. L-phenylalanine pyruvate aminotransferase (R00692[d])
   L-Alanine + Phenyl-Pyruvate → Pyruvate + L-Phenylalanine  ( Mesophyll cytosol)
   Genes: LOC103634861 [GRMZM2G127308] or LOC100272716 [GRMZM2G127160] or LOC103634861 [GRMZM2G127308] or LOC100193435 [GRMZM2G141810] or LOC103634861 [GRMZM2G127308] or LOC103649700 [GRMZM2G066345] or LOC100272716 [GRMZM2G127160] or LOC100193435 [GRMZM2G141810] or LOC100272716 [GRMZM2G127160] or LOC103649700 [GRMZM2G066345] or LOC100193435 [GRMZM2G141810] or LOC103649700 [GRMZM2G066345]

11. L-phenylalanine ammonia-lyase (trans-cinnamate-forming) (R00697[d])
   L-Phenylalanine → Ammonia + Trans-Cinnamate  ( Mesophyll cytosol)
   Genes: pal1 or LOC100273579 [GRMZM2G029048] or pal1 or LOC100381820 [GRMZM2G170692] or pal1 or LOC103653804 [GRMZM2G160541] or pal1 or LOC100285115 [GRMZM2G081582] or pal1 or LOC100281532 [GRMZM2G063917] or pal1 or LOC100281042 [GRMZM2G118345] or pal1 or LOC100384215 [GRMZM2G441347] or LOC100273579 [GRMZM2G029048] or LOC100381820 [GRMZM2G170692] or LOC100273579 [GRMZM2G029048] or LOC103653804 [GRMZM2G160541] or LOC100273579 [GRMZM2G029048] or LOC100285115 [GRMZM2G081582] or LOC100273579 [GRMZM2G029048] or LOC100281532 [GRMZM2G063917] or LOC100273579 [GRMZM2G029048] or LOC100281042 [GRMZM2G118345] or LOC100273579 [GRMZM2G029048] or LOC100384215 [GRMZM2G441347] or LOC100381820 [GRMZM2G170692] or LOC103653804 [GRMZM2G160541] or LOC100381820 [GRMZM2G170692] or LOC100285115 [GRMZM2G081582] or LOC100381820 [GRMZM2G170692] or LOC100281532 [GRMZM2G063917] or LOC100381820 [GRMZM2G170692] or LOC100281042 [GRMZM2G118345] or LOC100381820 [GRMZM2G170692] or LOC100384215 [GRMZM2G441347] or LOC103653804 [GRMZM2G160541] or LOC100285115 [GRMZM2G081582] or LOC103653804 [GRMZM2G160541] or LOC100281532 [GRMZM2G063917] or LOC103653804 [GRMZM2G160541] or LOC100281042 [GRMZM2G118345] or LOC103653804 [GRMZM2G160541] or LOC100384215 [GRMZM2G441347] or LOC100285115 [GRMZM2G081582] or LOC100281532 [GRMZM2G063917] or LOC100285115 [GRMZM2G081582] or LOC100281042 [GRMZM2G118345] or LOC100285115 [GRMZM2G081582] or LOC100384215 [GRMZM2G441347] or LOC100281532 [GRMZM2G063917] or LOC100281042 [GRMZM2G118345] or LOC100281532 [GRMZM2G063917] or LOC100384215 [GRMZM2G441347] or LOC100281042 [GRMZM2G118345] or LOC100384215 [GRMZM2G441347] or LOC100381820 [GRMZM2G170692]

12. L-phenylalanine pyruvate aminotransferase (R00692[n])
   L-Alanine + Phenyl-Pyruvate → Pyruvate + L-Phenylalanine  ( Mesophyll mitochondria)
   Genes: LOC103634861 [GRMZM2G127308] or LOC100272716 [GRMZM2G127160] or LOC103634861 [GRMZM2G127308] or LOC100193435 [GRMZM2G141810] or LOC103634861 [GRMZM2G127308] or LOC103649700 [GRMZM2G066345] or LOC100272716 [GRMZM2G127160] or LOC100193435 [GRMZM2G141810] or LOC100272716 [GRMZM2G127160] or LOC103649700 [GRMZM2G066345] or LOC100193435 [GRMZM2G141810] or LOC103649700 [GRMZM2G066345]

13. L-phenylalanine pyruvate aminotransferase (R00692[q])
   L-Alanine + Phenyl-Pyruvate → Pyruvate + L-Phenylalanine  ( Mesophyll plastid)
   Genes: LOC103634861 [GRMZM2G127308] or LOC100272716 [GRMZM2G127160] or LOC103634861 [GRMZM2G127308] or LOC100193435 [GRMZM2G141810] or LOC103634861 [GRMZM2G127308] or LOC103649700 [GRMZM2G066345] or LOC100272716 [GRMZM2G127160] or LOC100193435 [GRMZM2G141810] or LOC100272716 [GRMZM2G127160] or LOC103649700 [GRMZM2G066345] or LOC100193435 [GRMZM2G141810] or LOC103649700 [GRMZM2G066345]

14. L-Phenylalanine oxygen 2-oxidoreductase (decarboxylating) (R00690[q])
   Oxygen + L-Phenylalanine ⇌ H2O + CO2 + 2-Phenylacetamide  ( Mesophyll plastid)

15. L-phenylalanine carboxy-lyase (phenylethylamine-forming) (R00699[q])
   L-Phenylalanine → CO2 + Phenethylamine  ( Mesophyll plastid)
   Genes: LOC100274380 [GRMZM2G108514] or LOC103627258 [GRMZM2G451314] or AC217811.3_FGP002 or LOC103627258 [GRMZM2G451314] or AC217811.3_FGP003 or AC217811.3_FGP002 or AC217811.3_FGP003

16. Phenethylamine oxygen oxidoreductase (deaminating) (R02613[q])
   H2O + Oxygen + Phenethylamine → Hydrogen Peroxide + Ammonia + Phenylacetaldehyde  ( Mesophyll plastid)
   Genes: LOC100383438 [GRMZM2G147884] or LOC103641531 [GRMZM2G359298] or LOC100279491 [GRMZM2G042660] or LOC100502189 [GRMZM2G145204] or GRMZM2G009114 or LOC103626931 [GRMZM2G173729] or AC186500.3_FGP001 or GRMZM2G139028 or AC197757.3_FGP003 or GRMZM2G430115 or GRMZM2G473915

17. Phenylacetaldehyde NAD+ oxidoreductase (R02536[q])
   H2O + NAD + Phenylacetaldehyde ⇌ NADH + H+ + Phenylacetic Acid  ( Mesophyll plastid)
   Genes: LOC541913 [GRMZM2G071021] or LOC100382449 [GRMZM2G118800]

18. rxn03783 (R05487[q])
   NADH + H+ + Oxygen + Phenylacetic Acid ⇌ H2O + NAD + 2-Hydroxyphenylacetate  ( Mesophyll plastid)
   Genes: LOC103646858 [GRMZM2G141383]